One subsystem of Path2Models BMID000000141631, a genome-scale metabolic model of Rhizobium etli (strain CFN 42 / ATCC 51251): 1 reaction and 8 genes.
The model assigns no subsystems; reactions are grouped by the KEGG pathway of their KEGG reaction, so a group may be only a fragment of its pathway. Arrows are two-way because the pipeline did not curate directions.

- H2O + dTDP-4-dehydro-6-deoxy-alpha-D-glucose ⇌ dTDP-alpha-D-glucose in the intracellular. dTDPglucose 4,6-hydro-lyase (EC 4.2.1.46), encoded by RHE_CH00068 or RHE_CH01360 or RHE_CH01514 or RHE_PB00058 or MetaCyc_GJJ0_6001_MONOMER or MetaCyc_GJJ0_6057_MONOMER or MetaCyc_GJJ0_1369_MONOMER or MetaCyc_GJJ0_1523_MONOMER.

Subsystem: Biosynthesis of vancomycin group antibiotics